Pathway: Riboflavin metabolism - Staphylococcus aureus subsp. aureus 71193 (MSSA)
KEGG pathway sud00740
Organism: Staphylococcus aureus subsp. aureus 71193 (MSSA) (Prokaryotes > Bacteria > Bacilli > Staphylococcus)
Projected from a reference pathway through KEGG orthologs, so not all of it need apply to this organism.
Class: Metabolism > Metabolism of cofactors and vitamins

Riboflavin biosynthesis, plants and bacteria, GTP => riboflavin/FMN/FAD (module M00125, complete in this genome)
1) GTP => 2,5-Diamino-6-(5-phospho-D-ribosylamino)pyrimidin-4(3H)-one. GTP + 4 H2O <=> Formate + 2,5-Diamino-6-(5-phospho-D-ribosylamino)pyrimidin-4(3H)-one + 2 Orthophosphate (R00425, EC 3.5.4.25). Catalysed by 3,4-dihydroxy 2-butanone 4-phosphate synthase / GTP cyclohydrolase II: ST398NM01_1820.
2) 2,5-Diamino-6-(5-phospho-D-ribosylamino)pyrimidin-4(3H)-one => 5-Amino-6-(5'-phosphoribosylamino)uracil. 2,5-Diamino-6-(5-phospho-D-ribosylamino)pyrimidin-4(3H)-one + H2O <=> 5-Amino-6-(5'-phosphoribosylamino)uracil + Ammonia (R03459, EC 3.5.4.26). Catalysed by diaminohydroxyphosphoribosylaminopyrimidine deaminase / 5-amino-6-(5-phosphoribosylamino)uracil reductase: ST398NM01_1822.
3) 5-Amino-6-(5'-phosphoribosylamino)uracil => 5-Amino-6-(5'-phospho-D-ribitylamino)uracil. 5-Amino-6-(5'-phospho-D-ribitylamino)uracil + NADP+ <=> 5-Amino-6-(5'-phosphoribosylamino)uracil + NADPH + H+ (R03458, EC 1.1.1.193). Catalysed by diaminohydroxyphosphoribosylaminopyrimidine deaminase / 5-amino-6-(5-phosphoribosylamino)uracil reductase: ST398NM01_1822.
4) 5-Amino-6-(5'-phospho-D-ribitylamino)uracil => 5-Amino-6-(1-D-ribitylamino)uracil. 5-Amino-6-(5'-phospho-D-ribitylamino)uracil + H2O <=> 5-Amino-6-(1-D-ribitylamino)uracil + Orthophosphate (R07280, EC 3.1.3.104). Catalysed by 5-amino-6-(5-phospho-D-ribitylamino)uracil phosphatase: ST398NM01_0971.
5) New starting compound: D-Ribulose 5-phosphate => L-3,4-Dihydroxybutan-2-one 4-phosphate. D-Ribulose 5-phosphate <=> L-3,4-Dihydroxybutan-2-one 4-phosphate + Formate (R07281, EC 4.1.99.12). Catalysed by 3,4-dihydroxy 2-butanone 4-phosphate synthase / GTP cyclohydrolase II: ST398NM01_1820.
6) 5-Amino-6-(1-D-ribitylamino)uracil + L-3,4-Dihydroxybutan-2-one 4-phosphate => 6,7-Dimethyl-8-(D-ribityl)lumazine. 5-Amino-6-(1-D-ribitylamino)uracil + L-3,4-Dihydroxybutan-2-one 4-phosphate <=> 6,7-Dimethyl-8-(D-ribityl)lumazine + 2 H2O + Orthophosphate (R04457, EC 2.5.1.78). Catalysed by 6,7-dimethyl-8-ribityllumazine synthase: ST398NM01_1819.
7) 6,7-Dimethyl-8-(D-ribityl)lumazine => Riboflavin. 2 6,7-Dimethyl-8-(D-ribityl)lumazine <=> Riboflavin + 5-Amino-6-(1-D-ribitylamino)uracil (R00066, EC 2.5.1.9). Catalysed by riboflavin synthase: ST398NM01_1821.
8) Riboflavin => FMN. ATP + Riboflavin <=> ADP + FMN (R00549, EC 2.7.1.26). Catalysed by riboflavin kinase / FMN adenylyltransferase: ST398NM01_1274.
9) FMN => FAD. ATP + FMN <=> Diphosphate + FAD (R00161, EC 2.7.7.2). Catalysed by riboflavin kinase / FMN adenylyltransferase: ST398NM01_1274.

Further reactions
- FMN => Reduced FMN. Reduced FMN + NADP+ <=> FMN + NADPH + H+ (R05706, EC 1.5.1.38). Catalysed by FMN reductase: ST398NM01_0420; FMN reductase (NADPH): ST398NM01_0460.
- Dimethylallyl diphosphate => Dimethylallyl phosphate. Dimethylallyl diphosphate + H2O <=> Dimethylallyl phosphate + Orthophosphate (R12896, EC 3.6.1.-). Catalysed by ADP-ribose diphosphatase: ST398NM01_1565.
- Prenol => Dimethylallyl phosphate. Prenol + ATP <=> Dimethylallyl phosphate + ADP (R12897, EC 2.7.1.-). Catalysed by hydroxyethylthiazole kinase: ST398NM01_2135.

Modules complete in this genome
- Riboflavin biosynthesis, plants and bacteria, GTP => riboflavin/FMN/FAD (M00125)
